One subsystem of ModelinRefCondition_pgp161_c (bgoli/cbmpy-dev), a genome-scale metabolic model of an organism or community that the file does not name: 5 reactions.
The model file names no subsystems; reactions are grouped by the subsystem or pathway that their identifiers have in BiGG, VMH, KEGG or MetaCyc, so a group may be only a fragment of its pathway.

1. ferredoxin-nitrate reductase, EC 1.7.7.2
   2 H+ + 2 Reduced ferredoxin + Nitrate -> H2O + 2 Oxidized ferredoxin + Nitric acid  (cytosol)

2. Ferredoxin-Nitrite Reductase, EC 1.7.7.1
   8 H+ + 6 Reduced ferredoxin + Nitric acid -> 2 H2O + Ammonium + 6 Oxidized ferredoxin  (cytosol)

3. Cyanate aminohydrolase, EC 4.2.1.104
   3 H+ + Bicarbonate + Cyanate -> 2 CO2 + Ammonium  (cytosol)

4. L-glutamate_ferredoxin oxidoreductase, EC 1.4.7.1
   2 H+ + 2-Oxoglutarate + L-Glutamine + 2 Reduced ferredoxin -> 2 L-Glutamate + 2 Oxidized ferredoxin  (cytosol)

5. glycine cleavage system, cytosol, EC 1.4.4.2, 1.8.1.4, 2.1.2.10
   NADH + CO2 + Ammonium + 5,10-Methylenetetrahydrofolate -> NAD+ + 5,6,7,8-Tetrahydrofolate + Glycine  (cytosol)

Subsystem: Nitrogen metabolism